One subsystem of 888727.210 (emmamglass/PATHGENN), a genome-scale metabolic model of Eubacterium sulci ATCC 35585: 8 reactions and 2 genes.
The model file names no subsystems; reactions are grouped by the subsystem or pathway that their identifiers have in BiGG, VMH, KEGG or MetaCyc, so a group may be only a fragment of its pathway.
The model names genes by KEGG entries, such as euu:ADJ67_07405. These are probably homologs, not this organism's own genes.

reaction | equation | compartment | EC | gene rule | PMID
Acetyl-Coa C-Acyltransferase, Putative / 3-Ketoacyl-Coa Thiolase, Putative | Acetyl-CoA + Butyryl-CoA <=> 3-Oxohexanoyl-CoA + CoA | cytosol | 2.3.1.16, 2.3.1.9 | euu:ADJ67_07405 | -
Enoyl-Coa Hydratase (C8:0) | (S)-Hydroxyoctanoyl-CoA <=> (2E)-Octenoyl-CoA + H2O | cytosol | 4.2.1.17, 4.2.1.74 | dex:HWD60_13890 | -
Enoyl-Coa Hydratase (C6:0) | (S)-Hydroxyhexanoyl-CoA <=> H2O + (2E)-Hexenoyl-CoA | cytosol | 4.2.1.-, 4.2.1.17, 4.2.1.74 | dex:HWD60_13890 | -
Enoyl-Coa Hydratase (C14:0) | (S)-3-Hydroxytetradecanoyl-CoA <=> (2E)-Tetradecenoyl-CoA + H2O | cytosol | 4.2.1.17, 4.2.1.74 | dex:HWD60_13890 | -
Enoyl-Coa Hydratase (C12:0) | (S)-3-Hydroxydodecanoyl-CoA <=> (2E)-Dodecenoyl-CoA + H2O | cytosol | 4.2.1.17, 4.2.1.74 | dex:HWD60_13890 | -
Enoyl-Coa Hydratase (C10:0) | (S)-Hydroxydecanoyl-CoA <=> (2E)-Decenoyl-CoA + H2O | cytosol | 4.2.1.17, 4.2.1.74 | dex:HWD60_13890 | -
(3S)-3-Hydroxyacyl-CoA hydro-lyase | (S)-3-Hydroxyacyl-CoA <=> trans-2-Enoyl-CoA + H2O | cytosol | 4.2.1.-, 4.2.1.134, 4.2.1.17 | dex:HWD60_13890 | -
Enoyl-Coa Hydratase (C16:0) | (S)-3-Hydroxyhexadecanoyl-CoA <=> (2E)-Hexadecenoyl-CoA + H2O | cytosol | 4.2.1.17, 4.2.1.74 | dex:HWD60_13890 | -

Subsystem: Fatty acid elongation